One subsystem of Path2Models BMID000000141091, a genome-scale metabolic model of halophilic archaeon DL31: 2 reactions and 5 genes.
The model assigns no subsystems; reactions are grouped by the KEGG pathway of their KEGG reaction, so a group may be only a fragment of its pathway. Arrows are two-way because the pipeline did not curate directions.

1. acetyl-CoA:acetoacetyl-CoA C-acetyltransferase (thioester-hydrolysing, carboxymethyl-forming), EC 2.3.3.10, 4.1.3.5
   H(+) + CoA + (3S)-3-hydroxy-3-methylglutaryl-CoA(5-) <-> acetoacetyl-CoA(4-) + H2O + acetyl-CoA(4-)  (intracellular)
   Genes: Halar_3555 or Halar_3708

2. Acetyl-CoA:acetyl-CoA C-acetyltransferase, EC 2.3.1.16, 2.3.1.9
   CoA + acetoacetyl-CoA(4-) <-> 2 acetyl-CoA(4-)  (intracellular)
   Genes: Halar_1165 or Halar_3556 or Halar_3616

Genes: Halar_1165, Halar_3556, Halar_3616, Halar_3555, Halar_3708

Subsystem: Synthesis and degradation of ketone bodies